# Other types of O-glycan biosynthesis - Clavispora lusitaniae ATCC 42720
KEGG pathway clu00514
Organism: Clavispora lusitaniae ATCC 42720 (Eukaryotes > Fungi > Ascomycetes > Pichiomycetes)
Derived from the reference map by orthology, which does not show that the pathway is active here.
Class: Metabolism > Glycan biosynthesis and metabolism

O-linked glycosylation is the attachment of monosaccharides to the hydroxyl groups of amino acids, mostly serine and threonine, and is found in eukaryotes, archaea and bacteria. O-glycans exhibit diverse types of modifications where the innermost monosaccharide is N-acetylgalactosamine (map00512), mannose in mammals (map00515), and others (this map) including N-acetylglucosamine, fucose, glucose, galactose, mannose in yeast and arabinose in plants.

[Reactions]
* Dolichyl phosphate D-mannose + [Protein]-L-serine <=> Dolichyl phosphate + G13027 (R07620, EC 2.4.1.109). Catalysed by dolichyl-phosphate-mannose-protein mannosyltransferase: CLUG_01381, CLUG_03511, CLUG_01316, CLUG_03498, CLUG_03354.
* GDP-D-mannose + G13027 <=> GDP + G10737 (R09300, EC 2.4.1.-). Catalysed by alpha 1,2-mannosyltransferase: CLUG_02012, CLUG_04540, CLUG_02013.
* GDP-D-mannose + G10737 <=> GDP + G10842 (R09301, EC 2.4.1.-). Catalysed by alpha 1,2-mannosyltransferase: CLUG_02012, CLUG_04540, CLUG_02013.
* GDP-D-mannose + G10842 <=> GDP + G10843 (R09302). Catalysed by alpha 1,3-mannosyltransferase: CLUG_02743, CLUG_05618.
* GDP-D-mannose + G10843 <=> GDP + G11055 (R09303, EC 2.4.1.-). Catalysed by alpha 1,3-mannosyltransferase: CLUG_02743, CLUG_05618.

[Other genes on the map]
* CLUG_01364: hypothetical protein [K10970; EC 2.4.1.-]
